One subsystem of 451.12 (emmamglass/PATHGENN), a genome-scale metabolic model of Legionella micdadei: 4 reactions and 6 genes.
The model file names no subsystems; reactions are grouped by the subsystem or pathway that their identifiers have in BiGG, VMH, KEGG or MetaCyc, so a group may be only a fragment of its pathway.
Gene identifiers with a prefix, such as tmc:LMI_2145, appear to be sequence matches in KEGG and can belong to other species.

reaction | equation | compartment | EC | gene rule | PMID
ALAR | L-Alanine ⇌ D-Alanine | cytosol | 5.1.1.1 | tmc:LMI_2145 | -
ALAALAr | 2 D-Alanine + ATP → Ala-Ala + ADP + Phosphate + H+ | cytosol | 6.3.2.4 | gme:Gmet_0415 or tmc:LMI_0322 or elm:ELI_4118 | -
D-Alanine Aminotransferase | 2-Oxoglutarate + D-Alanine ⇌ Pyruvate + D-Glutamate | cytosol | 2.6.1.21 | tmc:LMI_1530 | -
D-Alanine:poly(ribitol phosphate) ligase (AMP-forming) | (Ribitol phosphate)n + ATP + D-Alanine ⇌ O-D-Alanyl-poly(ribitol phosphate) + PPi + AMP + H+ | cytosol | 6.1.1.13 | pct:PC1_0576 | -

Subsystem: D-Alanine metabolism